Cardiolipin Biosynthesis CL(10:0/12:0/14:0/a-25:0) (SMP0176509)

Organism: Homo sapiens
Category: Metabolite Pathway / Metabolic

Description:
Cardiolipin (CL) is an important component of the inner mitochondrial membrane where it constitutes about 20% of the total lipid composition. It is essential for the optimal function of numerous enzymes that are involved in mitochondrial energy metabolism (Wikipedia). Cardiolipin biosynthesis occurs mainly in the mitochondria, but there also exists an alternative synthesis route for CDP-diacylglycerol that takes place in the endoplasmic reticulum. This second route may supplement this pathway. All membrane-localized enzymes are coloured dark green in the image. First, dihydroxyacetone phosphate (or glycerone phosphate) from glycolysis is used by the cytosolic enzyme glycerol-3-phosphate dehydrogenase [NAD(+)] to synthesize sn-glycerol 3-phosphate. Second, the mitochondrial outer membrane enzyme glycerol-3-phosphate acyltransferase esterifies an acyl-group to the sn-1 position of sn-glycerol 3-phosphate to form 1-acyl-sn-glycerol 3-phosphate (lysophosphatidic acid or LPA). Third, the enzyme 1-acyl-sn-glycerol-3-phosphate acyltransferase converts LPA into phosphatidic acid (PA or 1,2-diacyl-sn-glycerol 3-phosphate) by esterifying an acyl-group to the sn-2 position of the glycerol backbone. PA is then transferred to the inner mitochondrial membrane to continue cardiolipin synthesis. Fourth, magnesium-dependent phosphatidate cytidylyltransferase catalyzes the conversion of PA into CDP-diacylglycerol. Fifth, CDP-diacylglycerol--glycerol-3-phosphate 3-phosphatidyltransferase synthesizes phosphatidylglycerophosphate (PGP). Sixth, phosphatidylglycerophosphatase and protein-tyrosine phosphatase dephosphorylates PGP to form phosphatidylglycerol (PG). Last, cardiolipin synthase catalyzes the synthesis of cardiolipin by transferring a phosphatidyl group from a second CDP-diacylglycerol to PG. It requires a divalent metal cation cofactor.

References:
PMID 16678169, PMID 21173190, PMID 22409430, PMID 18238778, PMID 16460752, PMID 24549054, PMID 7772607, PMID 14702039, PMID 17974005